One subsystem of Path2Models BMID000000142259, a genome-scale metabolic model of Edwardsiella tarda C07-087: 17 reactions and 8 genes.
The model assigns no subsystems; reactions are grouped by the KEGG pathway of their KEGG reaction, so a group may be only a fragment of its pathway. Arrows are two-way because the pipeline did not curate directions.

1. Pyridoxamine-5'-phosphate:oxygen oxidoreductase (deaminating), EC 1.4.3.5
   H2O + pyridoxamine 5'-phosphate(1-) + dioxygen <-> NH4(+) + pyridoxal 5'-phosphate + hydrogen peroxide  (intracellular)
   Genes: ETAC_07750

2. Pyridoxamine:oxygen oxidoreductase (deaminating), EC 1.4.3.5
   H2O + dioxygen + pyridoxaminium(1+) <-> NH4(+) + hydrogen peroxide + pyridoxal  (intracellular)
   Genes: ETAC_07750

3. ATP:pyridoxal 5'-phosphotransferase, EC 2.7.1.35
   H(+) + pyridoxal 5'-phosphate + ADP <-> ATP + pyridoxal  (intracellular)
   Genes: ETAC_07760

4. Pyridoxine:oxygen oxidoreductase (deaminating), EC 1.1.3.12, 1.4.3.5
   dioxygen + pyridoxine <-> hydrogen peroxide + pyridoxal  (intracellular)
   Genes: ETAC_07750

5. Pyridoxine:NADP+ 4-oxidoreductase, EC 1.1.1.65
   H(+) + pyridoxal + NADPH <-> pyridoxine + NADP(+)  (intracellular)
   Genes: ETAC_07750

6. ATP:pyridoxine 5'-phosphotransferase, EC 2.7.1.-, 2.7.1.35
   H(+) + pyridoxine 5'-phosphate(2-) + ADP <-> ATP + pyridoxine  (intracellular)
   Genes: ETAC_07760

7. pyridoxine-5'-phosphate phosphohydrolase, EC 3.1.3.74
   H2O + pyridoxine 5'-phosphate(2-) <-> pyridoxine + phosphate  (intracellular)
   Genes: ETAC_07760

8. pyridoxal-5'-phosphate phosphohydrolase, EC 3.1.3.74
   pyridoxal + phosphate <-> pyridoxal 5'-phosphate + H2O  (intracellular)
   Genes: ETAC_07760

9. Pyridoxine 5-phosphate:oxygen oxidoreductase, EC 1.4.3.5
   dioxygen + pyridoxine 5'-phosphate(2-) <-> pyridoxal 5'-phosphate + hydrogen peroxide  (intracellular)
   Genes: ETAC_07750

10. ATP:pyridoxal 5'-phosphotransferase, EC 2.7.1.35
   H(+) + pyridoxamine 5'-phosphate(1-) + ADP <-> ATP + pyridoxaminium(1+)  (intracellular)
   Genes: ETAC_07760

11. pyridoxamine-5'-phosphate phosphohydrolase, EC 3.1.3.74
   H2O + pyridoxamine 5'-phosphate(1-) <-> pyridoxaminium(1+) + phosphate  (intracellular)
   Genes: ETAC_07760

12. pyridoxine 5'-phosphate synthase, EC 2.6.99.2
   H(+) + 2 H2O + pyridoxine 5'-phosphate(2-) + phosphate <-> 3-ammonio-2-oxopropyl phosphate(1-) + 1-deoxy-D-xylulose 5-phosphate(2-)  (intracellular)
   Genes: ETAC_13145

13. O-Phospho-4-hydroxy-L-threonine phospho-lyase (adding water), EC 4.2.3.1
   H2O + 4-(phosphonooxy)-L-threonine <-> 4-hydroxy-L-threonine + phosphate  (intracellular)
   Genes: ETAC_02745

14. NAD-dependent threonine 4-phosphate dehydrogenase, EC 1.1.1.262
   2 H(+) + NADH(2-) + (2S)-2-amino-3-oxo-4-(phosphonatooxy)butanoate <-> 4-(phosphonooxy)-L-threonine + NAD(+)  (intracellular)
   Genes: ETAC_02905

15. 4-phospho-D-erythronate:NAD+ 2-oxidoreductase, EC 1.1.1.290
   H(+) + NADH(2-) + (R)-3-hydroxy-2-oxo-4-(phosphonatoooxy)butanoate <-> 4-O-phosphonato-D-erythronate(3-) + NAD(+)  (intracellular)
   Genes: ETAC_11445

16. D-erythrose 4-phosphate:NAD+ oxidoreductase, EC 1.2.1.72
   H2O + D-erythrose 4-phosphate(2-) + NAD(+) <-> 2 H(+) + NADH(2-) + 4-O-phosphonato-D-erythronate(3-)  (intracellular)
   Genes: ETAC_14235

17. O-Phospho-4-hydroxy-L-threonine:2-oxoglutarate aminotransferase, EC 2.6.1.52
   2-oxoglutarate + 4-(phosphonooxy)-L-threonine <-> (R)-3-hydroxy-2-oxo-4-(phosphonatoooxy)butanoate + L-glutamate  (intracellular)
   Genes: ETAC_10335

Subsystem: Vitamin B6 metabolism